One subsystem of GCA_000742135.1 (dienerlab/2026_strain_course), a genome-scale metabolic model of an organism or community that the file does not name: 3 reactions and 3 genes.

1. ATP:sulfate adenylyltransferase, EC 2.7.7.4
   ATP + Sulfate <-> PPi + APS  (cytosol)
   Genes: KN046818_1_3464 and KN046818_1_3465

2. ATP:selenate adenylyltransferase, EC 2.7.7.4
   ATP + Selenate -> PPi + H+ + Adenylylselenate  (cytosol)
   Genes: KN046818_1_3464 and KN046818_1_3465

3. sulphite reductase, EC 1.8.7.1
   6 H+ + Sulfite + 6 Reducedferredoxin -> 3 H2O + H2S + 6 Oxidizedferredoxin  (cytosol)
   Genes: KN046818_1_3460

Genes: KN046818_1_3464, KN046818_1_3465, KN046818_1_3460

Subsystem: assimilatory sulfate reduction II